Pathway: Biosynthesis of nucleotide sugars - Paenibacillus polymyxa SC2
KEGG pathway ppm01250
Organism: Paenibacillus polymyxa SC2 (Prokaryotes > Bacteria > Bacilli > Paenibacillus)
The steps and any description are KEGG's general ones. This genome's genes are matched to them by orthology.
Class: Pathway map

UDP-MurNAc biosynthesis, Fru-6P => UDP-MurNAc (module M00995, complete in this genome)
Step 1: D-Fructose 6-phosphate => D-Glucosamine 6-phosphate. L-Glutamine + D-Fructose 6-phosphate <=> L-Glutamate + D-Glucosamine 6-phosphate (R00768, EC 2.6.1.16). Catalysed by glutamine---fructose-6-phosphate transaminase (isomerizing): glmS (PPSC2_22115).
Step 2: D-Glucosamine 6-phosphate => alpha-D-Glucosamine 1-phosphate. alpha-D-Glucosamine 1-phosphate <=> D-Glucosamine 6-phosphate (R02060, EC 5.4.2.10). Catalysed by phosphoglucosamine mutase: glmM (PPSC2_22120).
Step 3: alpha-D-Glucosamine 1-phosphate => N-Acetyl-alpha-D-glucosamine 1-phosphate. Acetyl-CoA + alpha-D-Glucosamine 1-phosphate <=> CoA + N-Acetyl-alpha-D-glucosamine 1-phosphate (R05332, EC 2.3.1.157). Catalysed by bifunctional UDP-N-acetylglucosamine pyrophosphorylase / glucosamine-1-phosphate N-acetyltransferase: gcaD (PPSC2_00185).
Step 4: N-Acetyl-alpha-D-glucosamine 1-phosphate => UDP-N-acetyl-alpha-D-glucosamine. UTP + N-Acetyl-alpha-D-glucosamine 1-phosphate <=> Diphosphate + UDP-N-acetyl-alpha-D-glucosamine (R00416, EC 2.7.7.23). Catalysed by bifunctional UDP-N-acetylglucosamine pyrophosphorylase / glucosamine-1-phosphate N-acetyltransferase: gcaD.
Step 5: UDP-N-acetyl-alpha-D-glucosamine => UDP-N-acetyl-3-(1-carboxyvinyl)-D-glucosamine. Phosphoenolpyruvate + UDP-N-acetyl-alpha-D-glucosamine <=> UDP-N-acetyl-3-(1-carboxyvinyl)-D-glucosamine + Orthophosphate (R00660, EC 2.5.1.7). Catalysed by UDP-N-acetylglucosamine 1-carboxyvinyltransferase: murZ (PPSC2_00700), murA3 (PPSC2_16595).
Step 6: UDP-N-acetyl-3-(1-carboxyvinyl)-D-glucosamine => UDP-N-acetylmuramate. UDP-N-acetylmuramate + NAD+ <=> UDP-N-acetyl-3-(1-carboxyvinyl)-D-glucosamine + NADH + H+ (R03191, EC 1.3.1.98). Catalysed by UDP-N-acetylmuramate dehydrogenase: murB (PPSC2_16600). Alternatively: UDP-N-acetylmuramate + NADP+ <=> UDP-N-acetyl-3-(1-carboxyvinyl)-D-glucosamine + NADPH + H+ (R03192, EC 1.3.1.98). Catalysed by UDP-N-acetylmuramate dehydrogenase: murB.

dTDP-L-Rha biosynthesis, Glc-1P => dTDP-L-Rha (module M00793, complete in this genome)
Step 1: D-Glucose 1-phosphate => dTDP-glucose. dTTP + D-Glucose 1-phosphate <=> Diphosphate + dTDP-glucose (R02328, EC 2.7.7.24). Catalysed by glucose-1-phosphate thymidylyltransferase: rfbA1 (PPSC2_20175), rfbA3 (PPSC2_22675).
Step 2: dTDP-glucose => dTDP-4-oxo-6-deoxy-D-glucose. dTDP-glucose <=> dTDP-4-oxo-6-deoxy-D-glucose + H2O (R06513, EC 4.2.1.46). Catalysed by dTDP-glucose 4,6-dehydratase: spsJ (PPSC2_22665).
Step 3: dTDP-4-oxo-6-deoxy-D-glucose <=> dTDP-4-dehydro-beta-L-rhamnose (R06514, EC 5.1.3.13). Catalysed by dTDP-4-dehydrorhamnose 3,5-epimerase: rmlC (PPSC2_22670), rfbC3 (PPSC2_23000).
Step 4: dTDP-4-dehydro-beta-L-rhamnose => dTDP-L-rhamnose. dTDP-L-rhamnose + NADP+ <=> dTDP-4-dehydro-beta-L-rhamnose + NADPH + H+ (R02777, EC 1.1.1.133). Catalysed by dTDP-4-dehydrorhamnose reductase: wcgU (PPSC2_20120), rfbD (PPSC2_22660).

UDP-Glc biosynthesis, Glc => UDP-Glc (module M00549, complete in this genome)
Step 1: alpha-D-Glucose => alpha-D-Glucose 6-phosphate. ATP + alpha-D-Glucose <=> ADP + alpha-D-Glucose 6-phosphate (R01786, EC 2.7.1.2). Catalysed by glucokinase: glcK1 (PPSC2_00900), glcK3 (PPSC2_01935).
Step 2: alpha-D-Glucose 6-phosphate => D-Glucose 1-phosphate. D-Glucose 1-phosphate <=> alpha-D-Glucose 6-phosphate (R00959, EC 5.4.2.2). Catalysed by phosphoglucomutase: manB1 (PPSC2_23185).
Step 3: D-Glucose 1-phosphate => UDP-glucose. UTP + D-Glucose 1-phosphate <=> Diphosphate + UDP-glucose (R00289, EC 2.7.7.9). Catalysed by UTP--glucose-1-phosphate uridylyltransferase: yngB (PPSC2_01835), gtaB1 (PPSC2_05805), gtaB3 (PPSC2_22710).

UDP-Gal biosynthesis, Gal => UDP-Gal (module M00554, complete in this genome)
Step 1: alpha-D-Galactose => alpha-D-Galactose 1-phosphate. ATP + alpha-D-Galactose <=> ADP + alpha-D-Galactose 1-phosphate (R01092, EC 2.7.1.6). Catalysed by galactokinase: galK1 (PPSC2_05285), galK3 (PPSC2_18915).
Step 2: alpha-D-Galactose 1-phosphate => UDP-alpha-D-galactose. UDP-glucose + alpha-D-Galactose 1-phosphate <=> D-Glucose 1-phosphate + UDP-alpha-D-galactose (R00955, EC 2.7.7.12). Catalysed by UDPglucose--hexose-1-phosphate uridylyltransferase: galT (PPSC2_18905).

GDP-L-Fuc biosynthesis, GDP-Man => GDP-L-Fuc (module M01016, complete in this genome)
Step 1: GDP-mannose => GDP-4-dehydro-6-deoxy-D-mannose. GDP-mannose <=> GDP-4-dehydro-6-deoxy-D-mannose + H2O (R00888, EC 4.2.1.47). Catalysed by GDPmannose 4,6-dehydratase: gmd (PPSC2_05910).
Step 2: GDP-4-dehydro-6-deoxy-D-mannose => GDP-L-fucose. GDP-L-fucose + NADP+ <=> GDP-4-dehydro-6-deoxy-D-mannose + NADPH + H+ (R05692, EC 1.1.1.271). Catalysed by GDP-L-fucose synthase: wcaG (PPSC2_05905).

GDP-D-Rha4N biosynthesis, Fru-6P => GDP-D-Rha4N (module M01006, partly present)
Step 1: D-Fructose 6-phosphate <=> D-Mannose 6-phosphate. D-Mannose 6-phosphate <=> D-Fructose 6-phosphate (R00772, EC 5.3.1.8). Catalysed by mannose-6-phosphate isomerase: manA1 (PPSC2_06985).
Step 2: D-Mannose 6-phosphate => D-Mannose 1-phosphate. Reaction R01818. No gene is listed for this step.
Step 3: D-Mannose 1-phosphate => GDP-mannose. GTP + D-Mannose 1-phosphate <=> Diphosphate + GDP-mannose (R00885, EC 2.7.7.13). Catalysed by mannose-1-phosphate guanylyltransferase: manC1 (PPSC2_05865), manC3 (PPSC2_11490), manC5 (PPSC2_19645).
Step 4: GDP-mannose => GDP-4-dehydro-6-deoxy-D-mannose. Reaction R00888 (gmd), as in step 1 of module M01016.
Step 5: GDP-4-dehydro-6-deoxy-D-mannose => GDP-4-amino-4,6-dideoxy-alpha-D-mannose. Reaction R10460. No gene is listed for this step.

CDP-Abe biosynthesis, Glc-1P => CDP-Abe (module M01030, partly present)
Step 1: D-Glucose 1-phosphate => CDP-glucose. CTP + D-Glucose 1-phosphate <=> Diphosphate + CDP-glucose (R00956, EC 2.7.7.33). Catalysed by glucose-1-phosphate cytidylyltransferase: rfbF (PPSC2_23015).
Step 2: CDP-glucose => CDP-4-dehydro-6-deoxy-D-glucose. CDP-glucose <=> CDP-4-dehydro-6-deoxy-D-glucose + H2O (R02426, EC 4.2.1.45). Catalysed by CDP-glucose 4,6-dehydratase: ddhB (PPSC2_23010).
Step 3: CDP-4-dehydro-6-deoxy-D-glucose => CDP-4-dehydro-3,6-dideoxy-D-glucose. Reaction R03391 or R03392. No gene is listed for this step.
Step 4: CDP-4-dehydro-3,6-dideoxy-D-glucose => CDP-abequose. Reaction R08711. No gene is listed for this step.

Further reactions
dTDP-3,4-dioxo-2,6-dideoxy-D-glucose => dTDP-4-oxo-2,6-dideoxy-D-glucose. dTDP-3,4-dioxo-2,6-dideoxy-D-glucose + NADPH + H+ <=> dTDP-4-oxo-2,6-dideoxy-D-glucose + NADP+ (R05526, EC 1.1.1.384). Catalysed by dTDP-3,4-didehydro-2,6-dideoxy-alpha-D-glucose 3-reductase: gfo1 (PPSC2_19910).
UDP-N-acetyl-alpha-D-glucosamine => UDP-N-acetyl-2-amino-2-deoxy-D-glucuronate. UDP-N-acetyl-alpha-D-glucosamine + 2 NAD+ + H2O <=> UDP-N-acetyl-2-amino-2-deoxy-D-glucuronate + 2 NADH + 2 H+ (R00421, EC 1.1.1.136). Catalysed by UDP-N-acetyl-D-glucosamine dehydrogenase: wecC (PPSC2_19825).
UDP-glucose => UDP-glucuronate. UDP-glucose + H2O + 2 NAD+ <=> UDP-glucuronate + 2 NADH + 2 H+ (R00286, EC 1.1.1.22). Catalysed by UDPglucose 6-dehydrogenase: ugdH (PPSC2_05860), tuaD (PPSC2_05940).
UDP-N-acetyl-alpha-D-glucosamine <=> UDP-N-acetyl-D-mannosamine (R00420, EC 5.1.3.14). Catalysed by UDP-N-acetylglucosamine 2-epimerase (non-hydrolysing): capG (PPSC2_20130), mnaA (PPSC2_23290).
UDP-glucose <=> UDP-alpha-D-galactose (R00291, EC 5.1.3.2). Catalysed by UDP-glucose 4-epimerase: galE1 (PPSC2_18910), galE3 (PPSC2_20085).
D-Glucose 1-phosphate => ADP-glucose. ATP + D-Glucose 1-phosphate <=> Diphosphate + ADP-glucose (R00948, EC 2.7.7.27). Catalysed by glucose-1-phosphate adenylyltransferase: glgC1 (PPSC2_10800), glgD (PPSC2_10805), glgC3 (PPSC2_13470).
alpha-D-Glucose 6-phosphate <=> D-Fructose 6-phosphate (R13199, EC 5.3.1.9). Catalysed by glucose-6-phosphate isomerase: pgi (PPSC2_06570).
D-Fructose => D-Fructose 6-phosphate. ATP + D-Fructose <=> ADP + D-Fructose 6-phosphate (R00760, EC 2.7.1.4). Catalysed by fructokinase: ydhR (PPSC2_07225).

Modules complete in this genome
UDP-Glc biosynthesis, Glc => UDP-Glc (M00549)
UDP-Gal biosynthesis, Gal => UDP-Gal (M00554)
dTDP-L-Rha biosynthesis, Glc-1P => dTDP-L-Rha (M00793)
UDP-GlcNAc biosynthesis, prokaryotes, Fru-6P => UDP-GlcNAc (M00909)
UDP-MurNAc biosynthesis, Fru-6P => UDP-MurNAc (M00995)
GDP-L-Fuc biosynthesis, GDP-Man => GDP-L-Fuc (M01016)
